FSW8-bin-2_model_KBase_model (celawson87/reverseEcology), a genome-scale metabolic model of an organism or community that the file does not name: subsystems with one or two reactions
The model file names no subsystems; reactions are grouped by the subsystem or pathway that their identifiers have in BiGG, VMH, KEGG or MetaCyc, so a group may be only a fragment of its pathway.

Biosynthesis of siderophore group nonribosomal peptides
- H2O + Isochorismate -> Pyruvate + 2,3-Dihydroxy-2,3-dihydrobenzoate in the cytosol_0. Isochorismate pyruvate-hydrolase (EC 3.3.2.1), encoded by FSW8-bin-2.genome.CDS.1892.

Flavone and flavonol biosynthesis
- UDP-apiose + Cosmetin <-> UDP + Apiin in the cytosol_0. UDP apiose apigenin 7 O beta D glucoside 2 O beta D apiofuranosyltransferase (EC 2.4.2.25), encoded by FSW8-bin-2.genome.CDS.1663.

Limonene and pinene degradation
- H2O + NAD + trans-2-Methyl-5-isopropylhexa-2,5-dienal <-> NADH + 2 H+ + trans-2-Methyl-5-isopropylhexa-2,5-dienoic acid in the cytosol_0. trans-2-Methyl-5-isopropylhexa-2,5-dienal dehydrogenase (EC 1.2.1.-), encoded by FSW8-bin-2.genome.CDS.2133.
- H2O + NAD + cis-2-Methyl-5-isopropylhexa-2,5-dienal <-> NADH + 2 H+ + cis-2-Methyl-5-isopropylhexa-2,5-dienoic acid in the cytosol_0. cis-2-Methyl-5-isopropylhexa-2,5-dienal dehydrogenase (EC 1.2.1.-), encoded by FSW8-bin-2.genome.CDS.2133.

Methane metabolism
- ATP + D-fructose-6-phosphate <-> ADP + H+ + D-fructose-1,6-bisphosphate in the cytosol_0. ATP:D-fructose-6-phosphate 1-phosphotransferase (EC 2.7.1.11), encoded by FSW8-bin-2.genome.CDS.1633.
- D-fructose-1,6-bisphosphate <-> Glycerone-phosphate + Glyceraldehyde3-phosphate in the cytosol_0. D fructose 1 6 bisphosphate D glyceraldehyde 3 phosphate lyase glycerone phosphate forming (EC 4.1.2.13), encoded by FSW8-bin-2.genome.CDS.2119.

superpathway of purines degradation in plants
- H2O + H+ + Guanosine <-> NH3 + Xanthosine in the cytosol_0. Guanosine aminohydrolase (EC 3.5.4.15), encoded by FSW8-bin-2.genome.CDS.1583.

(aminomethyl)phosphonate degradation
- H2O + PPi -> 2 Phosphate + H+ in the cytosol_0. diphosphate phosphohydrolase (EC 3.6.1.1), encoded by FSW8-bin-2.genome.CDS.1907.

Fatty Acid Degradation
- 2 Acetyl-CoA <-> CoA + Acetoacetyl-CoA in the cytosol_0. Acetyl-CoA:acetyl-CoA C-acetyltransferase (EC 2.3.1.9), encoded by ((FSW8-bin-2.genome.CDS.1801)) or ((FSW8-bin-2.genome.CDS.1801)).
- NAD + 1-Alcohol <-> NADH + H+ + RCHO in the cytosol_0. primary_alcohol:NAD+ oxidoreductase (EC 1.1.1.1, 1.1.1.71), encoded by FSW8-bin-2.genome.CDS.2274 or FSW8-bin-2.genome.CDS.1811.

citrate lyase activation
- ATP + Dephospho-CoA <-> Adenine + 2'-(5''-triphosphoribosyl)-3'-dephospho-CoA in the cytosol_0. ATP 3 dephospho CoA 5 triphosphoribosyltransferase (EC 2.4.2.52, 2.7.8.25), encoded by FSW8-bin-2.genome.CDS.2298 or FSW8-bin-2.genome.CDS.2140.

Sphingolipid metabolism
- Neu5Ac + Cerebroside <-> H2O + GM4 in the cytosol_0. Acylneuraminyl hydrolase (EC 3.2.1.18), encoded by FSW8-bin-2.genome.CDS.2142.

Clavulanic acid biosynthesis
- L-Arginine + Glyceraldehyde3-phosphate <-> Phosphate + H+ + L-N2-(2-Carboxyethyl)arginine in the cytosol_0. rxn03762 (EC 2.5.1.66), encoded by FSW8-bin-2.genome.CDS.2012.

Carbon fixation in photosynthetic organisms
- Sedoheptulose 1,7-bisphosphate <-> Glycerone-phosphate + D-Erythrose4-phosphate in the cytosol_0. Sedoheptulose 1,7-bisphosphate D-glyceraldehyde-3-phosphate-lyase (EC 4.1.2.-, 4.1.2.13), encoded by FSW8-bin-2.genome.CDS.2119.
- D-fructose-6-phosphate + Glyceraldehyde3-phosphate <-> D-Xylulose5-phosphate + D-Erythrose4-phosphate in the cytosol_0. D Fructose 6 phosphate D glyceraldehyde 3 phosphate glycolaldehyde transferase (EC 2.2.1.1), encoded by FSW8-bin-2.genome.CDS.1546.

Ether lipid metabolism
- CMP + 2 H+ + Plasmenylethanolamine <-> CDPethanolamine + 1-Alkenyl-2-acylglycerol in the cytosol_0. rxn07261 (EC 2.7.8.1), encoded by FSW8-bin-2.genome.CDS.272 or FSW8-bin-2.genome.CDS.1605.
- CDPethanolamine + 1-Alkyl-2-acylglycerol <-> CMP + 2 H+ + 1-Alkyl-2-acylglycerophosphoethanolamine in the cytosol_0. CDPethanolamine 1 alkyl 2 acylglycerol ethanolaminephosphotransferase (EC 2.7.8.1), encoded by FSW8-bin-2.genome.CDS.272 or FSW8-bin-2.genome.CDS.1605.

Indole alkaloid biosynthesis
- S-Adenosyl-L-methionine + 16-Methoxy-2,3-dihydro-3-hydroxytabersonine <-> S-Adenosyl-homocysteine + H+ + Deacetoxyvindoline in the cytosol_0. S Adenosyl L methionine 16 methoxy 2 3 dihydro 3 hydroxytabersonine N methyltransferase (EC 2.1.1.99), encoded by FSW8-bin-2.genome.CDS.1653.

Taurine and hypotaurine metabolism
- L-Arginine + Taurine <-> Ornithine + Taurocyamine in the cytosol_0. L-arginine:taurine amidinotransferase (EC 2.1.4.1), encoded by FSW8-bin-2.genome.CDS.1547.

superpathway of chorismate metabolism
- H2O + GTP -> Formate + H+ + 7,8-Dihydroneopterin 3'-triphosphate in the cytosol_0. GTP 7,8-8,9-dihydrolase (EC 3.5.4.16), encoded by FSW8-bin-2.genome.CDS.1737 or FSW8-bin-2.genome.CDS.1736.

Polycyclic aromatic hydrocarbon degradation
- H2O + NAD + 1-Hydroxy-2-naphthaldehyde <-> NADH + 2 H+ + 1-Hydroxy-2-naphthoate in the cytosol_0. rxn03921 (EC 1.2.1.-), encoded by FSW8-bin-2.genome.CDS.2133.
- H2O + NAD + o-Formylbenzoic acid <-> NADH + 2 H+ + Phthalate in the cytosol_0. 2 formylbenzoate NAD oxidoreductase (EC 1.2.1.78), encoded by FSW8-bin-2.genome.CDS.2133.

Lysine degradation
- 2-Oxo-6-aminocaproate -> H2O + H+ + delta1-Piperideine-2-carboxylate in the cytosol_0. 6-Amino-2-oxohexanoate cyclation, encoded by unknown gene.
- H2O + NADP + Lysopine <-> NADPH + Pyruvate + L-Lysine + H+ in the cytosol_0. N2 D 1 carboxylethyl L lysine NADP oxidoreductase L lysine forming (EC 1.5.1.16), encoded by FSW8-bin-2.genome.CDS.1751.

Chloroalkane and chloroalkene degradation
- NAD + trans-3-Chloro-2-propene-1-ol <-> NADH + H+ + 3-Chloroallyl aldehyde in the cytosol_0. trans-3-Chloro-2-propene-1-ol:NAD+ oxidoreductase (EC 1.1.1.1), encoded by FSW8-bin-2.genome.CDS.1811 or FSW8-bin-2.genome.CDS.2274.
- NAD + cis-3-Chloro-2-propene-1-ol <-> NADH + H+ + cis-3-Chloroallyl aldehyde in the cytosol_0. cis-3-Chloro-2-propene-1-ol:NAD+ oxidoreductase (EC 1.1.1.1), encoded by FSW8-bin-2.genome.CDS.2274 or FSW8-bin-2.genome.CDS.1811.

Nitrogen metabolism
- H+ + H2CO3 <-> H2O + CO2 in the cytosol_0. carbonate hydro lyase carbon dioxide forming (EC 4.2.1.1), encoded by FSW8-bin-2.genome.CDS.1368.

Streptomycin biosynthesis
- H2O + Inositol 3-phosphate -> Phosphate + L-Inositol in the cytosol_0. 1D myo Inositol 3 phosphate phosphohydrolase (EC 3.1.3.25), encoded by FSW8-bin-2.genome.CDS.1642.

sophoraflavanone G biosynthesis
- DMAPP + Leachianone G <-> PPi + H+ + Sophoraflavanone G in the cytosol_0. dimethylallyl-diphosphate:leachianone-G 2''-dimethylallyltransferase (EC 2.5.1.71), encoded by FSW8-bin-2.genome.CDS.1995.
- DMAPP + Naringenin <-> PPi + H+ + Flavaprenin in the cytosol_0. dimethylallyl-diphosphate:naringenin 8-dimethylallyltransferase (EC 2.5.1.70), encoded by FSW8-bin-2.genome.CDS.1765.

Phenylalanine metabolism
- L-Phenylalanine + H+ -> CO2 + Phenethylamine in the cytosol_0. L phenylalanine carboxy lyase phenylethylamine forming (EC 4.1.1.28, 4.1.1.53), encoded by ((FSW8-bin-2.genome.CDS.2370)) or ((FSW8-bin-2.genome.CDS.1789)).
- 2-Oxoglutarate + L-Phenylalanine <-> L-Glutamate + Phenylpyruvate in the cytosol_0. L-Phenylalanine:2-oxoglutarate aminotransferase (EC 2.6.1.1, 2.6.1.5, 2.6.1.57), encoded by FSW8-bin-2.genome.CDS.1588.

L-idonate degradation
- NADP + L-Idonate <-> NADPH + H+ + 5-Dehydrogluconate in the cytosol_0. L-Idonate:NADP oxidoreductase (EC 1.1.1.128, 1.1.1.264), encoded by ((FSW8-bin-2.genome.CDS.2207)) or ((FSW8-bin-2.genome.CDS.2207)).
- NAD + L-Idonate <-> NADH + H+ + 5-Dehydrogluconate in the cytosol_0. L-Idonate:NAD oxidoreductase (EC 1.1.1.264, 1.1.1.366), encoded by ((FSW8-bin-2.genome.CDS.2207)) or ((FSW8-bin-2.genome.CDS.2207)).

heterolactic fermentation
- NAD + 6-Phospho-D-gluconate <-> NADH + CO2 + D-Ribulose5-phosphate in the cytosol_0. rxn11040 (EC 1.1.1.343, 1.1.1.44), encoded by FSW8-bin-2.genome.CDS.1852.

ATP biosynthesis
- ADP [cytosol_0] + Phosphate [cytosol_0] + 4 H+ [extracellular_0] <-> H2O [cytosol_0] + ATP [cytosol_0] + 3 H+ [cytosol_0]. F1 ATPase (EC 3.6.3.14, 7.1.2.2), encoded by (FSW8-bin-2.genome.CDS.2007) and (FSW8-bin-2.genome.CDS.2008) and (FSW8-bin-2.genome.CDS.2009) and (FSW8-bin-2.genome.CDS.2010) and (FSW8-bin-2.genome.CDS.2011).

D-Alanine metabolism
- L-Alanine <-> D-Alanine in the cytosol_0. alanine racemase (EC 5.1.1.1), encoded by FSW8-bin-2.genome.CDS.2522.

Caprolactam degradation
- H2O + O2 + Cyclohexanamine <-> NH3 + H2O2 + Cyclohexanone in the cytosol_0. Cyclohexylamine:oxygen oxidoreductase (deaminating) (EC 1.4.3.12), encoded by FSW8-bin-2.genome.CDS.1742.

Lipopolysaccharide biosynthesis
- CTP + KDO -> PPi + H+ + CMP-KDO in the cytosol_0. CTP:3-deoxy-D-manno-octulosonate cytidylyltransferase (EC 2.7.7.38), encoded by FSW8-bin-2.genome.CDS.1960.

aerobic respiration I (cytochrome c)
- NADH + H+ + Ubiquinone-8 -> NAD + Ubiquinol-8 in the cytosol_0. dihydronicotinamide adenine dinucleotide coenzyme Q reductase (EC 1.6.5.2, 1.6.5.3, 1.6.5.9), encoded by FSW8-bin-2.genome.CDS.2623.
- Succinate + Ubiquinone-8 <-> Fumarate + Ubiquinol-8 in the cytosol_0. fumarate reductase complex ie FRD involved in anaerobic respiration repressed in aerobic respiration (EC 1.3.5.1, 1.3.99.1), encoded by ((FSW8-bin-2.genome.CDS.1386)) or ((FSW8-bin-2.genome.CDS.1387) and (FSW8-bin-2.genome.CDS.1386)).

Synthesis and degradation of ketone bodies
- Succinyl-CoA + Acetoacetate <-> Succinate + Acetoacetyl-CoA in the cytosol_0. succinyl CoA acetoacetate CoA transferase (EC 2.8.3.5), encoded by ((FSW8-bin-2.genome.CDS.1803)) or ((FSW8-bin-2.genome.CDS.1804)).

Cyanoamino acid metabolism
- (Z)-Phenylacetaldehyde oxime <-> H2O + Benzyl cyanide in the cytosol_0. (Z)-phenylacetaldehyde-oxime hydro-lyase (EC 4.99.1.7), encoded by FSW8-bin-2.genome.CDS.2522.

ophiobolin F biosynthesis
- Isopentenyldiphosphate + Geranylgeranyl diphosphate -> PPi + H+ + pendp in the cytosol_0. geranylgeranyl diphosphate isopentenyl diphosphate transtransferase (EC 2.5.1.81), encoded by FSW8-bin-2.genome.CDS.1773.

enterobacterial common antigen biosynthesis
- UDP-N-acetylglucosamine + Undecaprenylphosphate <-> UMP + Undecaprenyl diphospho N-acetyl-glucosamine in the cytosol_0. UDP N acetyl D glucosamine undecaprenyl phosphate N acetyl D glucosamine phosphotransferase (EC 2.7.8.33), encoded by FSW8-bin-2.genome.CDS.2000 or FSW8-bin-2.genome.CDS.2105.

Metabolism of xenobiotics by cytochrome P450
- NADH + H+ + Chloral hydrate <-> H2O + NAD + Trichloroethanol in the cytosol_0. Trichloroethanol:NAD+ oxidoreductase (EC 1.1.1.1), encoded by FSW8-bin-2.genome.CDS.1811 or FSW8-bin-2.genome.CDS.2274.

L-methionine salvage from L-homocysteine
- Homocysteine + S-Methyl-L-methionine <-> 2 L-Methionine + H+ in the cytosol_0. S methylmethionine homocysteine transmethylase (EC 2.1.1.10), encoded by FSW8-bin-2.genome.CDS.1896.

Retinol metabolism
- NAD + Retinol <-> NADH + H+ + Retinal in the cytosol_0. Retinol:NAD+ oxidoreductase (EC 1.1.1.1, 1.1.1.105), encoded by FSW8-bin-2.genome.CDS.1811 or FSW8-bin-2.genome.CDS.2274.

Thiamine metabolism
- Pyruvate + H+ + Glyceraldehyde3-phosphate -> CO2 + 1-deoxy-D-xylulose5-phosphate in the cytosol_0. 1-Deoxy-D-xylulose-5-phosphate pyruvate-lyase (carboxylating) (EC 2.2.1.7), encoded by FSW8-bin-2.genome.CDS.2395.
- ATP + H+ + Thiamine phosphate <-> ADP + TPP in the cytosol_0. ATP:thiamin-phosphate phosphotransferase (EC 2.7.4.16), encoded by FSW8-bin-2.genome.CDS.2424.

Zeatin biosynthesis
- ATP + DMAPP <-> PPi + H+ + Isopentenyl-ATP in the cytosol_0. 2-Isopentenyl-diphosphate:ATP delta2-isopentenyltransferase (EC 2.5.1.-, 2.5.1.112), encoded by FSW8-bin-2.genome.CDS.1738.
- ADP + DMAPP <-> PPi + H+ + Isopentenyl-ADP in the cytosol_0. 2-Isopentenyl-diphosphate:ADP delta2-isopentenyltransferase (EC 2.5.1.-, 2.5.1.112), encoded by FSW8-bin-2.genome.CDS.1738.

long-chain fatty acid activation
- ATP + CoA + ocdca -> PPi + AMP + H+ + strcoa in the cytosol_0. acyl coenzyme A ligase (EC 6.2.1.3), encoded by FSW8-bin-2.genome.CDS.2388.
- ATP + CoA + Myristic acid -> PPi + AMP + H+ + Myristoyl-CoA in the cytosol_0. acyl coenzyme A ligase (EC 6.2.1.3), encoded by FSW8-bin-2.genome.CDS.2388.

L-lysine biosynthesis V
- NADPH + H+ + N2-Acetyl-L-aminoadipyl-delta-phosphate -> NADP + Phosphate + N2-Acetyl-L-aminoadipate semialdehyde in the cytosol_0. rxn04658 (EC 1.2.1.-), encoded by FSW8-bin-2.genome.CDS.2133.

Sesquiterpenoid and triterpenoid biosynthesis
- Farnesyldiphosphate <-> PPi + H+ + alpha-Farnesene in the cytosol_0. 2E 6E farnesyl diphosphate lyase 3E 6E alpha farnesene forming (EC 4.2.3.46), encoded by FSW8-bin-2.genome.CDS.2304.

Carbon fixation pathways in prokaryotes
- Fumarate + FADH2 -> FAD + Succinate + H+ in the cytosol_0. Succinate:(acceptor) oxidoreductase (EC 1.3.99.1), encoded by (FSW8-bin-2.genome.CDS.1386) and (FSW8-bin-2.genome.CDS.1387).

Glycerolipid metabolism
- NAD + Glycerol <-> NADH + H+ + D-Glyceraldehyde in the cytosol_0. Glycerol:NAD+ oxidoreductase (EC 1.1.1.-, 1.1.1.1, 1.1.1.21), encoded by FSW8-bin-2.genome.CDS.2274 or FSW8-bin-2.genome.CDS.1811.
- H2O + NAD + D-Glyceraldehyde -> NADH + 2 H+ + Glycerate in the cytosol_0. D-Glyceraldehyde:NAD+ oxidoreductase (EC 1.2.1.3), encoded by FSW8-bin-2.genome.CDS.2015 or FSW8-bin-2.genome.CDS.2083.

Atrazine degradation
- H2O + Biuret <-> NH3 + Allophanate in the cytosol_0. biuret amidohydrolase (EC 3.5.1.84), encoded by FSW8-bin-2.genome.CDS.2285.

superpathway of cytosolic glycolysis (plants), pyruvate dehydrogenase and TCA cycle
- NAD + CoA + 2-Oxoglutarate <-> NADH + CO2 + Succinyl-CoA in the cytosol_0. 2 Oxoglutarate dehydrogenase complex (EC 1.2.1.M9, 1.2.4.2, 1.8.1.4), encoded by FSW8-bin-2.genome.CDS.1863.

Drug metabolism - other enzymes
- PRPP + 5-FU <-> PPi + 5-Fluorouridine monophosphate in the cytosol_0. 5 fluorouridine monophosphate diphosphate phospho alpha D ribosyl transferase (EC 2.4.2.10), encoded by FSW8-bin-2.genome.CDS.2110.
- H2O + H+ + 5'-Deoxy-5-fluorocytidine <-> NH3 + Doxifluridine in the cytosol_0. 5'-deoxy-5-fluorocytidine aminohydrolase (EC 3.5.4.5), encoded by FSW8-bin-2.genome.CDS.2500.

superpathway of histidine, purine, and pyrimidine biosynthesis
- S-Dihydroorotate + Ubiquinone-8 -> Orotate + Ubiquinol-8 in the cytosol_0. S dihydroorotate quinone oxidoreductase (EC 1.3.3.1, 1.3.5.2), encoded by (FSW8-bin-2.genome.CDS.2292) and (FSW8-bin-2.genome.CDS.2293).

sedoheptulose bisphosphate bypass
- ATP + Sedoheptulose7-phosphate <-> ADP + H+ + Sedoheptulose 1,7-bisphosphate in the cytosol_0. ATP:Sedoheptulose 7-phosphate 1-phosphotransferase (EC 2.7.1.11), encoded by FSW8-bin-2.genome.CDS.1633.

pentose phosphate pathway (oxidative branch) I
- NADP + D-glucose-6-phosphate <-> NADPH + H+ + 6-phospho-D-glucono-1-5-lactone in the cytosol_0. D glucose 6 phosphate NADP 1 oxidoreductase (EC 1.1.1.363, 1.1.1.49), encoded by FSW8-bin-2.genome.CDS.1853.

2'-deoxymugineic acid phytosiderophore biosynthesis
- 3 S-Adenosyl-L-methionine <-> 4 H+ + 3 5-Methylthioadenosine + Nicotianamine in the cytosol_0. S adenosyl L methionine S adenosyl L methionine 3 amino 3 carboxypropyltransferase (EC 2.5.1.43), encoded by FSW8-bin-2.genome.CDS.534 or FSW8-bin-2.genome.CDS.2059.